BR_RA_Cellulose (itsamit/BovineGut): Reactions with no subsystem (part 3 of 5)
Organism: an organism or community that the file does not name
744 reactions and 411 genes.

- Prenol-45n teichoic acid-glucose substituted + Peptidoglycan polymer (n-1 subunits) <-> glycerol teichoic acid (n=45), linked, glucose substituted + H+ + Undecaprenylphosphate in the c0ra. Teichoic acid (glucose substituted) export (EC 3.6.3.40), encoded by (fig|6666666.1104744.peg.1105 or fig|6666666.1104744.peg.879) and unknown gene.
- Prenol-45n teichoic acid + Peptidoglycan polymer (n-1 subunits) <-> glycerol teichoic acid (n=45), linked, unsubstituted + H+ + Undecaprenylphosphate in the c0ra. Teichoic acid (unsubstituted) export (EC 3.6.3.40), encoded by (fig|6666666.1104744.peg.1105 or fig|6666666.1104744.peg.879) and unknown gene.
- Prenol-45n teichoic acid-alanine substituted + Peptidoglycan polymer (n-1 subunits) <-> glycerol teichoic acid (n=45), linked, D-ala substituted + H+ + Undecaprenylphosphate in the c0ra. Teichoic acid (D-alanine substituted) export (EC 3.6.3.40), encoded by unknown gene and (fig|6666666.1104744.peg.1105 or fig|6666666.1104744.peg.879).
- Undecaprenyl-diphospho-N-acetylmuramoyl--N-acetylglucosamine-L-ala-D-glu-meso-2-6-diaminopimeloyl-D-ala-D-ala + Peptidoglycan polymer (n-1 subunits) <-> Peptidoglycan polymer (n subunits) + Bactoprenyl diphosphate in the c0ra. Peptidoglycan subunit synthesis, encoded by fig|6666666.1104744.peg.1928.
- ala-L-Thr-L + H2O <-> L-Threonine + L-Alanine in the c0ra. methionyl aminopeptidase, encoded by fig|6666666.1104744.peg.65 or fig|6666666.1104744.peg.469.
- Ala-Gln + H2O <-> L-Alanine + L-Glutamine in the c0ra. aminopeptidase (EC 3.4.13.18), encoded by fig|6666666.1104744.peg.65 or fig|6666666.1104744.peg.469.
- ala-L-asp-L + H2O <-> L-Alanine + L-Aspartate in the c0ra. aminopeptidase (EC 3.4.13.18), encoded by fig|6666666.1104744.peg.65 or fig|6666666.1104744.peg.469.
- Ala-His + H2O <-> L-Alanine + L-Histidine in the c0ra. aminopeptidase (EC 3.4.13.18), encoded by fig|6666666.1104744.peg.65 or fig|6666666.1104744.peg.469.
- met-L-ala-L + H2O + H+ <-> L-Alanine + L-Methionine in the c0ra. methionyl aminopeptidase, encoded by fig|6666666.1104744.peg.65 or fig|6666666.1104744.peg.469.
- Gly-Met + H2O <-> Glycine + L-Methionine in the c0ra. aminopeptidase (EC 3.4.13.18), encoded by fig|6666666.1104744.peg.65 or fig|6666666.1104744.peg.469.
- Gly-Leu + H2O <-> Glycine + L-Leucine in the c0ra. Gly-Leu aminopeptidase (EC 3.4.11.2), encoded by fig|6666666.1104744.peg.65 or fig|6666666.1104744.peg.469.
- Glycodeoxycholate + H2O <-> Glycine + Deoxycholate in the c0ra. Glycodeoxycholate amidohydrolase (EC 3.5.1.24), encoded by fig|6666666.1104744.peg.2012.
- gly-asn-L + H2O <-> Glycine + L-Asparagine in the c0ra. methionyl aminopeptidase, encoded by fig|6666666.1104744.peg.65 or fig|6666666.1104744.peg.469.
- Taurodeoxycholate + H2O <-> Deoxycholate + Taurine in the c0ra. Taurodeoxycholate amidohydrolase (EC 3.5.1.24), encoded by fig|6666666.1104744.peg.2012.
- N(alpha)-Benzyloxycarbonyl-L-leucine + H2O + H+ <-> Phenylcarbinol + CO2 + L-Leucine in the c0ra. N(alpha)-Benzyloxycarbonyl-L-leucine urethanehydrolase (EC 3.5.1.64), encoded by fig|6666666.1104744.peg.4072.
- H2O + 2 NAD + L-Histidinol <-> 2 NADH + 3 H+ + L-Histidine in the c0ra. L-Histidinol:NAD+ oxidoreductase (EC 1.1.1.23), encoded by fig|6666666.1104744.peg.2289.
- ATP + L-Tyrosine + L-Cysteine + 1-deoxy-D-xylulose5-phosphate -> 4-Hydroxy-benzylalcohol + H2O + CO2 + PPi + AMP + L-Alanine + 2 H+ + 4-Methyl-5--2-phosphoethyl-thiazole in the c0ra. thiazole phosphate synthesis, encoded by unknown gene and (fig|6666666.1104744.peg.2329) and (fig|6666666.1104744.peg.2328) and unknown gene and (fig|6666666.1104744.peg.1859 or fig|6666666.1104744.peg.1120) and unknown gene.
- fa6 + ATP + CoA -> AMP + fa6coa + PPi in the c0ra. FACOAL160(ISO) (EC 6.2.1.3), encoded by fig|6666666.1104744.peg.945 or fig|6666666.1104744.peg.1131 or fig|6666666.1104744.peg.1270 or fig|6666666.1104744.peg.3146.
- 1-isohexadecanoyl-sn-glycerol 3-phosphate + fa6coa -> CoA + H+ + 1,2-diisohexadecanoyl-sn-glycerol 3-phosphate in the c0ra. isohexadecanoyl-1-acylglycerol-3-phosphate O-acyltransferase (EC 2.3.1.51), encoded by fig|6666666.1104744.peg.1269.
- 1,2-diisohexadecanoyl-sn-glycerol 3-phosphate + CTP <-> PPi + H+ + CDP-1,2-diisohexadecanoylglycerol in the c0ra. isohexadecanoyl-phosphatidate cytidylyltransferase (EC 2.7.7.41), encoded by fig|6666666.1104744.peg.2297.
- CDP-1,2-diisohexadecanoylglycerol + L-Serine -> Diisohexadecanoylphosphatidylserine + CMP + 2 H+ in the c0ra. isohexadecanoyl-CDPdiacylglycerol-serine O-phosphatidyltransferase (EC 2.7.8.8), encoded by fig|6666666.1104744.peg.360.
- 2 H+ + Diisohexadecanoylphosphatidylserine <-> Diisohexadecanoylphosphatidylethanolamine + CO2 in the c0ra. isohexadecanoyl-phosphatidylserine decarboxylase (EC 4.1.1.65), encoded by fig|6666666.1104744.peg.358.
- Glycerol-3-phosphate + CDP-1,2-diisohexadecanoylglycerol <-> Diisohexadecanoylphosphatidylglycerophosphate + CMP in the c0ra. isohexadecanoyl-CDPdiacylglycerol:sn-glycerol-3-phosphate 3-phosphatidyltransferase (EC 2.7.8.5), encoded by fig|6666666.1104744.peg.2383.
- 1,2-Diisohexadecanoyl-sn-glycerol + ATP <-> ADP + 1,2-diisohexadecanoyl-sn-glycerol 3-phosphate in the c0ra. isohexadecanoyl-Diacylglycerol kinase (EC 2.7.1.107), encoded by fig|6666666.1104744.peg.1988.
- 14-methyl-pentadecanoyl-ACP + CoA + 2 H+ <-> fa6coa + ACP in the c0ra. 14-methyl-pentadecanoyl-ACP:[acyl-carrier-protein] transferase (EC 2.3.1.0), encoded by fig|6666666.1104744.peg.3393 or fig|6666666.1104744.peg.956 or fig|6666666.1104744.peg.951.
- Myristoyl-ACP + CoA <-> Myristoyl-CoA + ACP in the c0ra. Acyl carrier protein acetyltransferase, encoded by fig|6666666.1104744.peg.951 or fig|6666666.1104744.peg.956 or fig|6666666.1104744.peg.3393.
- H+ + Myristoyl-CoA + 1-tetradecanoyl-sn-glycerol 3-phosphate -> CoA + 1,2-ditetradecanoyl-sn-glycerol 3-phosphate in the c0ra. myristoyl-1-acylglycerol-3-phosphate O-acyltransferase (EC 2.3.1.51), encoded by fig|6666666.1104744.peg.1269.
- CTP + 1,2-ditetradecanoyl-sn-glycerol 3-phosphate <-> PPi + H+ + CDP-1,2-ditetradecanoylglycerol in the c0ra. CDP-diacylglycerol synthetase (n-C14:0) (EC 2.7.7.41), encoded by fig|6666666.1104744.peg.2297.
- CDP-1,2-ditetradecanoylglycerol + L-Serine -> phosphatidylserine ditetradecanoyl + CMP + 2 H+ in the c0ra. Phosphatidylserine syntase (n-C14:0) (EC 2.7.8.8), encoded by fig|6666666.1104744.peg.360.
- 2 H+ + phosphatidylserine ditetradecanoyl <-> phosphatidylethanolamine ditetradecanoyl + CO2 in the c0ra. Phosphatidylserine decarboxylase (n-C14:0) (EC 4.1.1.65), encoded by fig|6666666.1104744.peg.358.
- Glycerol-3-phosphate + CDP-1,2-ditetradecanoylglycerol <-> Phosphatidylglycerophosphate ditetradecanoyl + CMP in the c0ra. Phosphatidylglycerol synthase (n-C14:0) (EC 2.7.8.5), encoded by fig|6666666.1104744.peg.2383.
- 1,2-Diacyl-sn-glycerol ditetradecanoyl + ATP <-> ADP + 1,2-ditetradecanoyl-sn-glycerol 3-phosphate in the c0ra. diacylglycerol kinase (n-C14:0) (EC 2.7.1.107), encoded by fig|6666666.1104744.peg.1988.
- Octodecanoyl-ACP + CoA + H+ <-> strcoa + ACP in the c0ra. stearyl-ACP:[acyl-carrier-protein] transferase (EC 2.3.1.3), encoded by fig|6666666.1104744.peg.951 or fig|6666666.1104744.peg.3393 or fig|6666666.1104744.peg.956.
- 1-octadecanoyl-sn-glycerol 3-phosphate + H+ + strcoa -> 1,2-dioctadecanoyl-sn-glycerol 3-phosphate + CoA in the c0ra. stearoyl-1-acylglycerol-3-phosphate O-acyltransferase (EC 2.3.1.51), encoded by fig|6666666.1104744.peg.1269.
- CTP + 1,2-dioctadecanoyl-sn-glycerol 3-phosphate <-> CDP-1,2-dioctadecanoylglycerol + PPi + H+ in the c0ra. CDP-diacylglycerol synthetase (n-C18:0) (EC 2.7.7.41), encoded by fig|6666666.1104744.peg.2297.
- L-Serine + CDP-1,2-dioctadecanoylglycerol -> CMP + 2 H+ + phosphatidylserine dioctadecanoyl in the c0ra. Phosphatidylserine syntase (n-C18:0) (EC 2.7.8.8), encoded by fig|6666666.1104744.peg.360.
- phosphatidylserine dioctadecanoyl + 2 H+ <-> phosphatidylethanolamine dioctadecanoyl + CO2 in the c0ra. Phosphatidylserine decarboxylase (n-C18:0) (EC 4.1.1.65), encoded by fig|6666666.1104744.peg.358.
- Glycerol-3-phosphate + CDP-1,2-dioctadecanoylglycerol <-> Phosphatidylglycerophosphate dioctadecanoyl + CMP in the c0ra. Phosphatidylglycerol synthase (n-C18:0) (EC 2.7.8.5), encoded by fig|6666666.1104744.peg.2383.
- Phosphatidylglycerophosphate dioctadecanoyl + H2O -> Phosphatidylglycerol dioctadecanoyl + H+ + Phosphate in the c0ra. phosphatidylglycerol phosphate phosphatase (n-C18:0) (EC 3.1.3.27), encoded by unknown gene.
- 2 Phosphatidylglycerol dioctadecanoyl -> Stearoylcardiolipin (B. subtilis) + Glycerol in the c0ra. stearoyl-cardiolipin synthase, encoded by unknown gene.
- 1,2-Diacyl-sn-glycerol dioctadecanoyl + ATP <-> ADP + 1,2-dioctadecanoyl-sn-glycerol 3-phosphate in the c0ra. diacylglycerol kinase (n-C18:0) (EC 2.7.1.107), encoded by fig|6666666.1104744.peg.1988.
- NADPH + O2 + 2 H+ + strcoa <-> 2 H2O + NADP + Octadecenoyl-CoA in the c0ra. stearoyl-CoA desaturase (n-C18:0CoA -> n-C18:1CoA), no gene assigned.
- 8 H2O + 8 NAD + NADPH + 8 O2 + 8 CoA + Octadecenoyl-CoA <-> 8 NADH + NADP + 9 Acetyl-CoA + 8 H2O2 + 8 H+ in the c0ra. Fatty acid oxidation (double bond on even num. carbon), peroxisomal, no gene assigned.
- (1-Hydroxycyclohexan-1-yl)acetyl-CoA <-> Cyclohexanone + Acetyl-CoA + H+ in the c0ra. (1-Hydroxycyclohexan-1-yl)acetyl-CoA cyclohexanone-lyase (EC 4.1.3.35), encoded by fig|6666666.1104744.peg.401.
- Reducedferredoxin + CO2 + Acetyl-CoA + H+ <-> Oxidizedferredoxin + CoA + Pyruvate in the c0ra. pyruvate ferredoxin oxidoreductase (EC 1.2.7.1), encoded by fig|6666666.1104744.peg.37.
- ALCTT + TPP <-> Pyruvate + 2-Hydroxyethyl-ThPP in the c0ra. 2-Acetolactate pyruvate-lyase (carboxylating) (EC 2.2.1.6), encoded by (fig|6666666.1104744.peg.526) and (fig|6666666.1104744.peg.644 or fig|6666666.1104744.peg.524).
- SHCHC + CO2 + Pyruvate -> 2-Oxoglutarate + H+ + Isochorismate in the c0ra. menaquinone biosynthesis protein related (EC 2.5.1.64, 4.1.1.71, 4.1.3.-), encoded by unknown gene.
- CO2 + H+ + Succinyl-CoA + Reducedferredoxin <-> CoA + 2-Oxoglutarate + Oxidizedferredoxin in the c0ra. 2-oxoglutarate synthase (rev) (EC 1.2.7.3), no gene assigned.
- 2-Oxobutyrate + 2-Hydroxyethyl-ThPP <-> 2-Aceto-2-hydroxybutanoate + TPP in the c0ra. (S)-2-Aceto-2-hydroxybutanoate pyruvate-lyase (carboxylating) (EC 2.2.1.6), encoded by (fig|6666666.1104744.peg.524 or fig|6666666.1104744.peg.644) and (fig|6666666.1104744.peg.526).
- Acetyl-CoA + Carboxybiotin-carboxyl-carrier protein -> Malonyl-CoA + Holo-[carboxylase] in the c0ra. Acetyl-CoA:carbon-dioxide ligase (ADP-forming) (EC 6.4.1.2), encoded by (fig|6666666.1104744.peg.664 or fig|6666666.1104744.peg.3405) and (fig|6666666.1104744.peg.3406 or fig|6666666.1104744.peg.664).
- H2CO3 + Holo-[carboxylase] + ATP <-> Carboxybiotin-carboxyl-carrier protein + ADP + Phosphate + H+ in the c0ra. biotin-carboxyl-carrier-protein:carbon-dioxide ligase (ADP-forming) (EC 6.3.4.14), encoded by unknown gene and (fig|6666666.1104744.peg.3360) and (fig|6666666.1104744.peg.3404) and (fig|6666666.1104744.peg.3401).
- Acetyl-CoA + Maltose -> Acetyl-maltose + CoA in the c0ra. Acetyl-CoA:maltose O-acetyltransferase (EC 2.3.1.79), encoded by fig|6666666.1104744.peg.793 or fig|6666666.1104744.peg.1726.
- CoA + 2 H+ + 13-methyl-tetra-decanoyl-ACP <-> fa3coa + ACP in the c0ra. 13-methyl-tetra-decanoyl-ACP:[acyl-carrier-protein] transferase (EC 2.3.1.0), encoded by fig|6666666.1104744.peg.956 or fig|6666666.1104744.peg.3393 or fig|6666666.1104744.peg.951.
- 1-isopentadecanoyl-sn-glycerol 3-phosphate + fa3coa -> CoA + H+ + 1,2-diisopentadecanoyl-sn-glycerol 3-phosphate in the c0ra. isopentadecanoyl-1-acylglycerol-3-phosphate O-acyltransferase (EC 2.3.1.51), encoded by fig|6666666.1104744.peg.1269.
- 1,2-Diisopentadecanoyl-sn-glycerol + ATP <-> 1,2-diisopentadecanoyl-sn-glycerol 3-phosphate + ADP in the c0ra. isopentadecanoyl-Diacylglycerol kinase (EC 2.7.1.107), encoded by fig|6666666.1104744.peg.1988.
- CTP + 1,2-diisopentadecanoyl-sn-glycerol 3-phosphate <-> PPi + H+ + CDP-1,2-diisopentadecanoylglycerol in the c0ra. isopentadecanoyl-phosphatidate cytidylyltransferase (EC 2.7.7.41), encoded by fig|6666666.1104744.peg.2297.
- Glycerol-3-phosphate + CDP-1,2-diisopentadecanoylglycerol <-> Diisopentadecanoylphosphatidylglycerophosphate + CMP in the c0ra. isopentadecanoyl-CDPdiacylglycerol:sn-glycerol-3-phosphate 3-phosphatidyltransferase (EC 2.7.8.5), encoded by fig|6666666.1104744.peg.2383.
- L-Serine + CDP-1,2-diisopentadecanoylglycerol -> CMP + 2 H+ + Diisopentadecanoylphosphatidylserine in the c0ra. isopentadecanoyl-CDPdiacylglycerol-serine O-phosphatidyltransferase (EC 2.7.8.8), encoded by fig|6666666.1104744.peg.360.
- Diisopentadecanoylphosphatidylserine + 2 H+ <-> Diisopentadecanoylphosphatidylethanolamine + CO2 in the c0ra. isopentadecanoyl-phosphatidylserine decarboxylase (EC 4.1.1.65), encoded by fig|6666666.1104744.peg.358.
- 2-Methylbutyryl-CoA + ACP <-> 2-methylbutyryl-ACP + CoA + H+ in the c0ra. 2-methylbutanoyl-CoA:[acyl-carrier-protein] transferase (EC 2.3.1.0), encoded by fig|6666666.1104744.peg.3393 or fig|6666666.1104744.peg.956 or fig|6666666.1104744.peg.951.
- Malonyl-acyl-carrierprotein- + 2-methylbutyryl-ACP -> 4-methyl-3-oxo-hexanoyl-ACP + CO2 + ACP in the c0ra. 4-methyl-3-oxo-hexanoyl-ACP:malonyl-[acyl-carrier-protein] C-acyltransferase (decarboxylating) (EC 2.3.1.0), encoded by (fig|6666666.1104744.peg.3394) and (fig|6666666.1104744.peg.3400 or fig|6666666.1104744.peg.2093).
- Isobutyryl-CoA + ACP <-> isobutyryl-ACP + CoA + H+ in the c0ra. 2-methylpropionyl-CoA:[acyl-carrier-protein] transferase (EC 2.3.1.0), encoded by fig|6666666.1104744.peg.956 or fig|6666666.1104744.peg.3393 or fig|6666666.1104744.peg.951.
- Malonyl-acyl-carrierprotein- + isobutyryl-ACP -> 4-methyl-3-oxo-pentanoyl-ACP + CO2 + ACP in the c0ra. 2-methylpropionyl-ACP:malonyl-[acyl-carrier-protein] C-acyltransferase (decarboxylating) (EC 2.3.1.0), encoded by (fig|6666666.1104744.peg.3394) and (fig|6666666.1104744.peg.3400 or fig|6666666.1104744.peg.2093).
- 14-methyl-hexa-decanoyl-ACP + CoA + 2 H+ <-> fa12coa + ACP in the c0ra. 14-methyl-hexa-decanoyl-ACP:[acyl-carrier-protein] transferase (EC 2.3.1.0), encoded by fig|6666666.1104744.peg.951 or fig|6666666.1104744.peg.956 or fig|6666666.1104744.peg.3393.
- 1-anteisoheptadecanoyl-sn-glycerol 3-phosphate + fa12coa -> CoA + H+ + 1,2-dianteisoheptadecanoyl-sn-glycerol 3-phosphate in the c0ra. anteisoheptadecanoyl-1-acylglycerol-3-phosphate O-acyltransferase (EC 2.3.1.51), encoded by fig|6666666.1104744.peg.1269.
- 1,2-Dianteisoheptadecanoyl-sn-glycerol + ATP <-> 1,2-dianteisoheptadecanoyl-sn-glycerol 3-phosphate + ADP in the c0ra. anteisoheptadecanoyl-Diacylglycerol kinase (EC 2.7.1.107), encoded by fig|6666666.1104744.peg.1988.
- CTP + 1,2-dianteisoheptadecanoyl-sn-glycerol 3-phosphate <-> PPi + H+ + CDP-1,2-dianteisoheptadecanoylglycerol in the c0ra. anteisoheptadecanoyl-phosphatidate cytidylyltransferase (EC 2.7.7.41), encoded by fig|6666666.1104744.peg.2297.
- CDP-1,2-dianteisoheptadecanoylglycerol + L-Serine -> Dianteisoheptadecanoylphosphatidylserine + CMP + 2 H+ in the c0ra. anteisoheptadecanoyl-CDPdiacylglycerol-serine O-phosphatidyltransferase (EC 2.7.8.8), encoded by fig|6666666.1104744.peg.360.
- 2 H+ + Dianteisoheptadecanoylphosphatidylserine <-> Dianteisoheptadecanoylphosphatidylethanolamine + CO2 in the c0ra. anteisoheptadecanoyl-phosphatidylserine decarboxylase (EC 4.1.1.65), encoded by fig|6666666.1104744.peg.358.
- Glycerol-3-phosphate + CDP-1,2-dianteisoheptadecanoylglycerol <-> Dianteisoheptadecanoylphosphatidylglycerophosphate + CMP in the c0ra. anteisoheptadecanoyl-CDPdiacylglycerol:sn-glycerol-3-phosphate 3-phosphatidyltransferase (EC 2.7.8.5), encoded by fig|6666666.1104744.peg.2383.
- Dianteisoheptadecanoylphosphatidylglycerophosphate + H2O -> Dianteisoheptadecanoylphosphatidylglycerol + Phosphate + H+ in the c0ra. anteisoheptadecanoyl-Phosphatidylglycerophosphate phosphohydrolase (EC 3.1.3.27), encoded by unknown gene.
- 2 Dianteisoheptadecanoylphosphatidylglycerol -> Anteisoheptadecanoylcardiolipin (B. subtilis) + Glycerol in the c0ra. anteisoheptadecanoyl-cardiolipin synthase, encoded by unknown gene.
- Glycerol-3-phosphate + fa12coa -> 1-anteisoheptadecanoyl-sn-glycerol 3-phosphate + CoA in the c0ra. anteisoheptadecanoyl-glycerol-3-phosphate O-acyltransferase (EC 2.3.1.15), encoded by unknown gene.
- 12-methyl-tetra-decanoyl-ACP + CoA + 2 H+ <-> fa4coa + ACP in the c0ra. 12-methyl-tetra-decanoyl-ACP:[acyl-carrier-protein] transferase (EC 2.3.1.0), encoded by fig|6666666.1104744.peg.956 or fig|6666666.1104744.peg.3393 or fig|6666666.1104744.peg.951.
- 1-anteisopentadecanoyl-sn-glycerol 3-phosphate + fa4coa -> CoA + H+ + 1,2-dianteisopentadecanoyl-sn-glycerol 3-phosphate in the c0ra. anteisopentadecanoyl-1-acylglycerol-3-phosphate O-acyltransferase (EC 2.3.1.51), encoded by fig|6666666.1104744.peg.1269.
- 1,2-dianteisopentadecanoyl-sn-glycerol 3-phosphate + CTP <-> PPi + H+ + CDP-1,2-dianteisopentadecanoylglycerol in the c0ra. anteisopentadecanoyl-phosphatidate cytidylyltransferase (EC 2.7.7.41), encoded by fig|6666666.1104744.peg.2297.
- CDP-1,2-dianteisopentadecanoylglycerol + L-Serine -> Dianteisopentadecanoylphosphatidylserine + CMP + 2 H+ in the c0ra. anteisopentadecanoyl-CDPdiacylglycerol-serine O-phosphatidyltransferase (EC 2.7.8.8), encoded by fig|6666666.1104744.peg.360.
- 2 H+ + Dianteisopentadecanoylphosphatidylserine <-> Dianteisopentadecanoylphosphatidylethanolamine + CO2 in the c0ra. anteisopentadecanoyl-phosphatidylserine decarboxylase (EC 4.1.1.65), encoded by fig|6666666.1104744.peg.358.
- Glycerol-3-phosphate + CDP-1,2-dianteisopentadecanoylglycerol <-> Dianteisopentadecanoylphosphatidylglycerophosphate + CMP in the c0ra. anteisopentadecanoyl-CDPdiacylglycerol:sn-glycerol-3-phosphate 3-phosphatidyltransferase (EC 2.7.8.5), encoded by fig|6666666.1104744.peg.2383.
- 1,2-Dianteisopentadecanoyl-sn-glycerol + ATP <-> ADP + 1,2-dianteisopentadecanoyl-sn-glycerol 3-phosphate in the c0ra. anteisopentadecanoyl-Diacylglycerol kinase (EC 2.7.1.107), encoded by fig|6666666.1104744.peg.1988.
- CoA + 2 H+ + 12-methyl-tridecanoyl-ACP <-> fa1coa + ACP in the c0ra. 12-methyl-tridecanoyl-ACP:[acyl-carrier-protein] transferase (EC 2.3.1.0), encoded by fig|6666666.1104744.peg.956 or fig|6666666.1104744.peg.3393 or fig|6666666.1104744.peg.951.
- fa1coa + 1-isotetradecanoyl-sn-glycerol 3-phosphate -> CoA + H+ + 1,2-diisotetradecanoyl-sn-glycerol 3-phosphate in the c0ra. isotetradecanoyl-1-acylglycerol-3-phosphate O-acyltransferase (EC 2.3.1.51), encoded by fig|6666666.1104744.peg.1269.
- 1,2-diisotetradecanoyl-sn-glycerol 3-phosphate + CTP <-> PPi + H+ + CDP-1,2-diisotetradecanoylglycerol in the c0ra. isotetradecanoyl-phosphatidate cytidylyltransferase (EC 2.7.7.41), encoded by fig|6666666.1104744.peg.2297.
- CDP-1,2-diisotetradecanoylglycerol + L-Serine -> Diisotetradecanoylphosphatidylserine + CMP + 2 H+ in the c0ra. isotetradecanoyl-CDPdiacylglycerol-serine O-phosphatidyltransferase (EC 2.7.8.8), encoded by fig|6666666.1104744.peg.360.
- 2 H+ + Diisotetradecanoylphosphatidylserine <-> Diisotetradecanoylphosphatidylethanolamine + CO2 in the c0ra. isotetradecanoyl-phosphatidylserine decarboxylase (EC 4.1.1.65), encoded by fig|6666666.1104744.peg.358.
- Glycerol-3-phosphate + CDP-1,2-diisotetradecanoylglycerol <-> Diisotetradecanoylphosphatidylglycerophosphate + CMP in the c0ra. isotetradecanoyl-CDPdiacylglycerol:sn-glycerol-3-phosphate 3-phosphatidyltransferase (EC 2.7.8.5), encoded by fig|6666666.1104744.peg.2383.
- 1,2-Diisotetradecanoyl-sn-glycerol + ATP <-> ADP + 1,2-diisotetradecanoyl-sn-glycerol 3-phosphate in the c0ra. isotetradecanoyl-Diacylglycerol kinase (EC 2.7.1.107), encoded by fig|6666666.1104744.peg.1988.
- 15-methyl-hexa-decanoyl-ACP + CoA + 2 H+ <-> fa11coa + ACP in the c0ra. 15-methyl-hexa-decanoyl-ACP:[acyl-carrier-protein] transferase (EC 2.3.1.0), encoded by fig|6666666.1104744.peg.956 or fig|6666666.1104744.peg.3393 or fig|6666666.1104744.peg.951.
- fa11coa + 1-isoheptadecanoyl-sn-glycerol 3-phosphate -> 1,2-diisoheptadecanoyl-sn-glycerol 3-phosphate + CoA + H+ in the c0ra. isoheptadecanoyl-1-acylglycerol-3-phosphate O-acyltransferase (EC 2.3.1.51), encoded by fig|6666666.1104744.peg.1269.
- 1,2-Diisoheptadecanoyl-sn-glycerol + ATP <-> ADP + 1,2-diisoheptadecanoyl-sn-glycerol 3-phosphate in the c0ra. isoheptadecanoyl-Diacylglycerol kinase (EC 2.7.1.107), encoded by fig|6666666.1104744.peg.1988.
- CTP + 1,2-diisoheptadecanoyl-sn-glycerol 3-phosphate <-> PPi + H+ + CDP-1,2-diisoheptadecanoylglycerol in the c0ra. isoheptadecanoyl-phosphatidate cytidylyltransferase (EC 2.7.7.41), encoded by fig|6666666.1104744.peg.2297.
- CDP-1,2-diisoheptadecanoylglycerol + L-Serine -> Diisoheptadecanoylphosphatidylserine + CMP + 2 H+ in the c0ra. isoheptadecanoyl-CDPdiacylglycerol-serine O-phosphatidyltransferase (EC 2.7.8.8), encoded by fig|6666666.1104744.peg.360.
- 2 H+ + Diisoheptadecanoylphosphatidylserine <-> Diisoheptadecanoylphosphatidylethanolamine + CO2 in the c0ra. isoheptadecanoyl-phosphatidylserine decarboxylase (EC 4.1.1.65), encoded by fig|6666666.1104744.peg.358.
- Glycerol-3-phosphate + CDP-1,2-diisoheptadecanoylglycerol <-> Diisoheptadecanoylphosphatidylglycerophosphate + CMP in the c0ra. isoheptadecanoyl-CDPdiacylglycerol:sn-glycerol-3-phosphate 3-phosphatidyltransferase (EC 2.7.8.5), encoded by fig|6666666.1104744.peg.2383.
- H2O + Diisoheptadecanoylphosphatidylglycerophosphate -> Diisoheptadecanoylphosphatidylglycerol + Phosphate + H+ in the c0ra. isoheptadecanoyl-Phosphatidylglycerophosphate phosphohydrolase (EC 3.1.3.27), encoded by unknown gene.
- 2 Diisoheptadecanoylphosphatidylglycerol -> Isoheptadecanoylcardiolipin (B. subtilis) + Glycerol in the c0ra. isoheptadecanoyl-cardiolipin synthase, encoded by unknown gene.
- Glycerol-3-phosphate + fa11coa -> CoA + 1-isoheptadecanoyl-sn-glycerol 3-phosphate in the c0ra. isoheptadecanoyl-glycerol-3-phosphate O-acyltransferase (EC 2.3.1.15), encoded by unknown gene.
- Isovaleryl-CoA + ACP <-> CoA + H+ + isovaleryl-ACP in the c0ra. 3-methylbutanoyl-CoA:[acyl-carrier-protein] transferase (EC 2.3.1.0), encoded by fig|6666666.1104744.peg.951 or fig|6666666.1104744.peg.3393 or fig|6666666.1104744.peg.956.
- isovaleryl-ACP + Malonyl-acyl-carrierprotein- -> 5-methyl-3-oxo-hexanoyl-ACP + CO2 + ACP in the c0ra. 3-methylbutanoyl-ACP:malonyl-[acyl-carrier-protein] C-acyltransferase (decarboxylating) (EC 2.3.1.0), encoded by (fig|6666666.1104744.peg.3400 or fig|6666666.1104744.peg.2093) and (fig|6666666.1104744.peg.3394).
- H+ + 5-methyl-3-oxo-hexanoyl-ACP + NADPH -> 5-methyl-3-hydroxy-hexanoyl-ACP + NADP in the c0ra. 5-methyl-3-oxo-hexanoyl-ACP:NADP+ oxidoreductase (EC 1.1.1.0), encoded by unknown gene.
- 5-methyl-3-hydroxy-hexanoyl-ACP -> H2O + 5-methyl-trans-hex-2-enoyl-ACP in the c0ra. 5-methyl-3-hydroxy-hexanoyl-ACP hydro-lyase (EC 4.2.1.0), encoded by unknown gene.
- 5-methyl-trans-hex-2-enoyl-ACP + NADPH + H+ -> NADP + 5-methyl-hexanoyl-ACP in the c0ra. 5-methyl-trans-hex-2-enoyl-ACP:NADP+ oxidoreductase (A-specific) (EC 1.3.1.0), encoded by unknown gene.
- 5-methyl-hexanoyl-ACP + Malonyl-acyl-carrierprotein- -> 7-methyl-3-oxo-octanoyl-ACP + CO2 + ACP in the c0ra. 5-methyl-hexanoyl-ACP:malonyl-[acyl-carrier-protein] C-acyltransferase (decarboxylating) (EC 2.3.1.0), encoded by (fig|6666666.1104744.peg.3400 or fig|6666666.1104744.peg.2093) and (fig|6666666.1104744.peg.3394).
- H+ + 7-methyl-3-oxo-octanoyl-ACP + NADPH -> 7-methyl-3-hydroxy-octanoyl-ACP + NADP in the c0ra. 7-methyl-3-oxo-octanoyl-ACP:NADP+ oxidoreductase (EC 1.1.1.0), encoded by unknown gene.
- 7-methyl-3-hydroxy-octanoyl-ACP -> 7-methyl-trans-oct-2-enoyl-ACP + H2O in the c0ra. 7-methyl-3-hydroxy-octanoyl-ACP hydro-lyase (EC 4.2.1.0), encoded by unknown gene.
- NADPH + H+ + 7-methyl-trans-oct-2-enoyl-ACP -> NADP + 7-methyl-octanoyl-ACP in the c0ra. 7-methyl-trans-oct-2-enoyl-ACP:NADP+ oxidoreductase (A-specific) (EC 1.3.1.0), encoded by unknown gene.
- Malonyl-acyl-carrierprotein- + 7-methyl-octanoyl-ACP -> 9-methyl-3-oxo-decanoyl-ACP + CO2 + ACP in the c0ra. 7-methyl-octanoyl-ACP:malonyl-[acyl-carrier-protein] C-acyltransferase (decarboxylating) (EC 2.3.1.0), encoded by (fig|6666666.1104744.peg.2093 or fig|6666666.1104744.peg.3400) and (fig|6666666.1104744.peg.3394).
- 9-methyl-3-oxo-decanoyl-ACP + H+ + NADPH -> 9-methyl-3-hydroxy-decanoyl-ACP + NADP in the c0ra. 9-methyl-3-oxo-decanoyl-ACP:NADP+ oxidoreductase (EC 1.1.1.0), encoded by unknown gene.
- 9-methyl-3-hydroxy-decanoyl-ACP -> H2O + 9-methyl-trans-dec-2-enoyl-ACP in the c0ra. 9-methyl-3-hydroxy-decanoyl-ACP hydro-lyase (EC 4.2.1.0), encoded by unknown gene.
- 9-methyl-trans-dec-2-enoyl-ACP + NADH + H+ -> 9-methyl-decanoyl-ACP + NAD in the c0ra. 9-methyl-trans-dec-2-enoyl-ACP:NAD+ oxidoreductase (A-specific) (EC 1.3.1.0), encoded by unknown gene.
- 9-methyl-decanoyl-ACP + Malonyl-acyl-carrierprotein- -> 11-methyl-3-oxo-dodecanoyl-ACP + CO2 + ACP in the c0ra. 9-methyl-decanoyl-ACP:malonyl-[acyl-carrier-protein] C-acyltransferase (decarboxylating) (EC 2.3.1.0), encoded by (fig|6666666.1104744.peg.2093 or fig|6666666.1104744.peg.3400) and (fig|6666666.1104744.peg.3394).
- NADPH + 11-methyl-3-oxo-dodecanoyl-ACP + H+ -> 11-methyl-3-hydroxy-dodecanoyl-ACP + NADP in the c0ra. 11-methyl-3-oxo-dodecanoyl-ACP:NADP+ oxidoreductase (EC 1.1.1.0), encoded by unknown gene.
- 11-methyl-3-hydroxy-dodecanoyl-ACP -> H2O + 11-methyl-trans-dodec-2-enoyl-ACP in the c0ra. 11-methyl-3-hydroxy-dodecanoyl-ACP hydro-lyase (EC 4.2.1.0), encoded by unknown gene.
- 11-methyl-trans-dodec-2-enoyl-ACP + H+ + NADH -> NAD + 11-methyl-dodecanoyl-ACP in the c0ra. 11-methyl-trans-dodec-2-enoyl-ACP:NAD+ oxidoreductase (A-specific) (EC 1.3.1.0), encoded by unknown gene.
- 11-methyl-dodecanoyl-ACP + Malonyl-acyl-carrierprotein- -> 13-methyl-3-oxo-tetra-decanoyl-ACP + CO2 + ACP in the c0ra. 11-methyl-dodecanoyl-ACP:malonyl-[acyl-carrier-protein] C-acyltransferase (decarboxylating) (EC 2.3.1.0), encoded by (fig|6666666.1104744.peg.3394) and (fig|6666666.1104744.peg.2093 or fig|6666666.1104744.peg.3400).
- NADPH + 13-methyl-3-oxo-tetra-decanoyl-ACP + H+ -> 13-methyl-3-hydroxy-tetra-decanoyl-ACP + NADP in the c0ra. 13-methyl-3-oxo-tetra-decanoyl-ACP:NADP+ oxidoreductase (EC 1.1.1.0), encoded by unknown gene.
- 13-methyl-3-hydroxy-tetra-decanoyl-ACP -> H2O + 13-methyl-trans-tetra-dec-2-enoyl-ACP in the c0ra. 13-methyl-3-hydroxy-tetra-decanoyl-ACP hydro-lyase (EC 4.2.1.0), encoded by unknown gene.
- 13-methyl-trans-tetra-dec-2-enoyl-ACP + NADH + H+ -> 13-methyl-tetra-decanoyl-ACP + NAD in the c0ra. 13-methyl-trans-tetra-dec-2-enoyl-ACP:NAD+ oxidoreductase (A-specific) (EC 1.3.1.0), encoded by unknown gene.
- 13-methyl-tetra-decanoyl-ACP + Malonyl-acyl-carrierprotein- -> 15-methyl-3-oxo-hexa-decanoyl-ACP + CO2 + ACP in the c0ra. 13-methyl-tetra-decanoyl-ACP:malonyl-[acyl-carrier-protein] C-acyltransferase (decarboxylating) (EC 2.3.1.0), encoded by (fig|6666666.1104744.peg.3394) and (fig|6666666.1104744.peg.3400 or fig|6666666.1104744.peg.2093).
- H+ + 15-methyl-3-oxo-hexa-decanoyl-ACP + NADPH -> 15-methyl-3-hydroxy-hexa-decanoyl-ACP + NADP in the c0ra. 15-methyl-3-oxo-hexa-decanoyl-ACP:NADP+ oxidoreductase (EC 1.1.1.0), encoded by unknown gene.
- 15-methyl-3-hydroxy-hexa-decanoyl-ACP -> 15-methyl-trans-hexa-dec-2-enoyl-ACP + H2O in the c0ra. 15-methyl-3-hydroxy-hexa-decanoyl-ACP hydro-lyase (EC 4.2.1.0), encoded by unknown gene.
- 15-methyl-trans-hexa-dec-2-enoyl-ACP + H+ + NADPH -> 15-methyl-hexa-decanoyl-ACP + NADP in the c0ra. 15-methyl-trans-hexa-dec-2-enoyl-ACP:NADP+ oxidoreductase (A-specific) (EC 1.3.1.0), encoded by unknown gene.
- 4-methyl-3-oxo-hexanoyl-ACP + H+ + NADPH -> 4-methyl-3-hydroxy-hexanoyl-ACP + NADP in the c0ra. 4-methyl-3-oxo-hexanoyl-ACP:NADP+ oxidoreductase (EC 1.1.1.0), encoded by unknown gene.
- 4-methyl-3-hydroxy-hexanoyl-ACP -> 4-methyl-trans-hex-2-enoyl-ACP + H2O in the c0ra. 4-methyl-3-hydroxy-hexanoyl-ACP hydro-lyase (EC 4.2.1.0), encoded by unknown gene.
- 4-methyl-trans-hex-2-enoyl-ACP + H+ + NADPH -> 4-methyl-hexanoyl-ACP + NADP in the c0ra. 4-methyl-trans-hex-2-enoyl-ACP:NADP+ oxidoreductase (A-specific) (EC 1.3.1.0), encoded by unknown gene.
- 4-methyl-hexanoyl-ACP + Malonyl-acyl-carrierprotein- -> 6-methyl-3-oxo-octanoyl-ACP + CO2 + ACP in the c0ra. 4-methyl-hexanoyl-ACP:malonyl-[acyl-carrier-protein] C-acyltransferase (decarboxylating) (EC 2.3.1.0), encoded by (fig|6666666.1104744.peg.3394) and (fig|6666666.1104744.peg.3400 or fig|6666666.1104744.peg.2093).
- H+ + 6-methyl-3-oxo-octanoyl-ACP + NADPH -> 6-methyl-3-hydroxy-octanoyl-ACP + NADP in the c0ra. 6-methyl-3-oxo-octanoyl-ACP:NADP+ oxidoreductase (EC 1.1.1.0), encoded by unknown gene.
- 6-methyl-3-hydroxy-octanoyl-ACP -> 6-methyl-trans-oct-2-enoyl-ACP + H2O in the c0ra. 6-methyl-3-hydroxy-octanoyl-ACP hydro-lyase (EC 4.2.1.0), encoded by unknown gene.
- 6-methyl-trans-oct-2-enoyl-ACP + NADH + H+ -> NAD + 6-methyl-octanoyl-ACP in the c0ra. 6-methyl-trans-oct-2-enoyl-ACP:NAD+ oxidoreductase (A-specific) (EC 1.3.1.0), encoded by unknown gene.
- 6-methyl-octanoyl-ACP + Malonyl-acyl-carrierprotein- -> 8-methyl-3-oxo-decanoyl-ACP + CO2 + ACP in the c0ra. 6-methyl-octanoyl-ACP:malonyl-[acyl-carrier-protein] C-acyltransferase (decarboxylating) (EC 2.3.1.0), encoded by (fig|6666666.1104744.peg.3394) and (fig|6666666.1104744.peg.2093 or fig|6666666.1104744.peg.3400).
- NADPH + 8-methyl-3-oxo-decanoyl-ACP + H+ -> 8-methyl-3-hydroxy-decanoyl-ACP + NADP in the c0ra. 8-methyl-3-oxo-decanoyl-ACP:NADP+ oxidoreductase (EC 1.1.1.0), encoded by unknown gene.
- 8-methyl-3-hydroxy-decanoyl-ACP -> 8-methyl-trans-dec-2-enoyl-ACP + H2O in the c0ra. 8-methyl-3-hydroxy-decanoyl-ACP hydro-lyase (EC 4.2.1.0), encoded by unknown gene.
- H+ + 8-methyl-trans-dec-2-enoyl-ACP + NADH -> NAD + 8-methyl-decanoyl-ACP in the c0ra. 8-methyl-trans-dec-2-enoyl-ACP:NAD+ oxidoreductase (A-specific) (EC 1.3.1.0), encoded by unknown gene.
- 8-methyl-decanoyl-ACP + Malonyl-acyl-carrierprotein- -> 10-methyl-3-oxo-dodecanoyl-ACP + CO2 + ACP in the c0ra. 8-methyl-decanoyl-ACP:malonyl-[acyl-carrier-protein] C-acyltransferase (decarboxylating) (EC 2.3.1.0), encoded by (fig|6666666.1104744.peg.2093 or fig|6666666.1104744.peg.3400) and (fig|6666666.1104744.peg.3394).
- 10-methyl-3-oxo-dodecanoyl-ACP + NADPH + H+ -> NADP + 10-methyl-3-hydroxy-dodecanoyl-ACP in the c0ra. 10-methyl-3-oxo-dodecanoyl-ACP:NADP+ oxidoreductase (EC 1.1.1.0), encoded by unknown gene.
- 10-methyl-3-hydroxy-dodecanoyl-ACP -> 10-methyl-trans-dodec-2-enoyl-ACP + H2O in the c0ra. 10-methyl-3-hydroxy-dodecanoyl-ACP hydro-lyase (EC 4.2.1.0), encoded by unknown gene.
- 10-methyl-trans-dodec-2-enoyl-ACP + NADPH + H+ -> 10-methyl-dodecanoyl-ACP + NADP in the c0ra. 10-methyl-trans-dodec-2-enoyl-ACP:NADP+ oxidoreductase (A-specific) (EC 1.3.1.0), encoded by unknown gene.
- 10-methyl-dodecanoyl-ACP + Malonyl-acyl-carrierprotein- -> 12-methyl-3-oxo-tetra-decanoyl-ACP + CO2 + ACP in the c0ra. 10-methyl-dodecanoyl-ACP:malonyl-[acyl-carrier-protein] C-acyltransferase (decarboxylating) (EC 2.3.1.0), encoded by (fig|6666666.1104744.peg.3394) and (fig|6666666.1104744.peg.2093 or fig|6666666.1104744.peg.3400).
- 12-methyl-3-oxo-tetra-decanoyl-ACP + NADPH + H+ -> NADP + 12-methyl-3-hydroxy-tetra-decanoyl-ACP in the c0ra. 12-methyl-3-oxo-tetra-decanoyl-ACP:NADP+ oxidoreductase (EC 1.1.1.0), encoded by unknown gene.
- 12-methyl-3-hydroxy-tetra-decanoyl-ACP -> 12-methyl-trans-tetra-dec-2-enoyl-ACP + H2O in the c0ra. 12-methyl-3-hydroxy-tetra-decanoyl-ACP hydro-lyase (EC 4.2.1.0), encoded by unknown gene.
- H+ + NADH + 12-methyl-trans-tetra-dec-2-enoyl-ACP -> NAD + 12-methyl-tetra-decanoyl-ACP in the c0ra. 12-methyl-trans-tetra-dec-2-enoyl-ACP:NAD+ oxidoreductase (A-specific) (EC 1.3.1.0), encoded by unknown gene.